# Nitrogen metabolism - Synechococcus sp. CC9902
KEGG pathway sye00910
Organism: Synechococcus sp. CC9902 (Prokaryotes > Bacteria > Cyanobacteriota > Synechococcus)
Derived from the reference map by orthology, which does not show that the pathway is active here.
Class: Metabolism > Energy metabolism

Assimilatory nitrate reduction, nitrate => ammonia (module M00531, complete in this genome):
(1) Nitrate => Nitrite. Nitrite + H2O + 2 Oxidized ferredoxin <=> Nitrate + 2 Reduced ferredoxin (R00791, EC 1.7.7.2). Catalysed by ferredoxin-nitrate reductase: Syncc9902_2272.
(2) Nitrite => Ammonia. Ammonia + 2 H2O + 6 Oxidized ferredoxin <=> Nitrite + 6 Reduced ferredoxin + 6 H+ (R00790, EC 1.7.7.1). Catalysed by ferredoxin-nitrite reductase: Syncc9902_2284.

Further reactions:
Ammonia => L-Glutamine. ATP + L-Glutamate + Ammonia <=> ADP + Orthophosphate + L-Glutamine (R00253, EC 6.3.1.2). Catalysed by glutamine synthetase: Syncc9902_1265.
L-Glutamine => L-Glutamate. 2 L-Glutamate + 2 Oxidized ferredoxin <=> L-Glutamine + 2-Oxoglutarate + 2 Reduced ferredoxin + 2 H+ (R00021, EC 1.4.7.1). Catalysed by glutamate synthase (ferredoxin): Syncc9902_2016.
CO2 => HCO3-. HCO3- + H+ <=> CO2 + H2O (R10092, EC 4.2.1.1). Catalysed by carbonic anhydrase: Syncc9902_2275.
HCO3- + Cyanate => Carbamate. Cyanate + H+ + HCO3- <=> CO2 + Carbamate (R03546, EC 4.2.1.104). Catalysed by cyanate lyase: Syncc9902_2287.

Other genes on the map:
Syncc9902_2271: Nitrate transporter [K02575]

Modules complete in this genome:
Assimilatory nitrate reduction, nitrate => ammonia (M00531)
